Pathway: Biosynthesis of amino acids - Phytobacter ursingii
KEGG pathway kin01230
Organism: Phytobacter ursingii (Prokaryotes > Bacteria > Enterobacteria > Phytobacter)
The steps and any description are KEGG's general ones. This genome's genes are matched to them by orthology.
Class: Pathway map

[Valine/isoleucine biosynthesis, pyruvate => valine / 2-oxobutanoate => isoleucine (module M00019, complete in this genome)]
1. Pyruvate => (S)-2-Acetolactate. (S)-2-Acetolactate + CO2 <=> 2 Pyruvate (R00226, EC 2.2.1.6). Catalysed by acetolactate synthase I/II/III large subunit: AB182_13960, AB182_21320, AB182_24345, AB182_25430; acetolactate synthase I/III small subunit: ilvH (AB182_21315), AB182_25435; acetolactate synthase II small subunit: ilvM (AB182_24340).
2. (S)-2-Acetolactate <=> 3-Hydroxy-3-methyl-2-oxobutanoic acid (R05071, EC 1.1.1.86). Catalysed by ketol-acid reductoisomerase: AB182_24305.
3. 3-Hydroxy-3-methyl-2-oxobutanoic acid => (R)-2,3-Dihydroxy-3-methylbutanoate. (R)-2,3-Dihydroxy-3-methylbutanoate + NADP+ <=> 3-Hydroxy-3-methyl-2-oxobutanoic acid + NADPH + H+ (R04440, EC 1.1.1.86). Catalysed by ketol-acid reductoisomerase: AB182_24305.
  Alternative to steps 2-3: (S)-2-Acetolactate => (R)-2,3-Dihydroxy-3-methylbutanoate. (R)-2,3-Dihydroxy-3-methylbutanoate + NADP+ <=> (S)-2-Acetolactate + NADPH + H+ (R04439, EC 1.1.1.86). Catalysed by ketol-acid reductoisomerase: AB182_24305.
4. (R)-2,3-Dihydroxy-3-methylbutanoate => 3-Methyl-2-oxobutanoic acid. (R)-2,3-Dihydroxy-3-methylbutanoate <=> 3-Methyl-2-oxobutanoic acid + H2O (R04441, EC 4.2.1.9). Catalysed by dihydroxy-acid dehydratase: AB182_24330.
5. 3-Methyl-2-oxobutanoic acid <=> L-Valine. L-Valine + 2-Oxoglutarate <=> 3-Methyl-2-oxobutanoic acid + L-Glutamate (R01214, EC 2.6.1.42). Catalysed by branched-chain amino acid aminotransferase: AB182_24335.
6. New starting compound: 2-Oxobutanoate => (S)-2-Aceto-2-hydroxybutanoate. Pyruvate + 2-Oxobutanoate <=> (S)-2-Aceto-2-hydroxybutanoate + CO2 (R08648, EC 2.2.1.6). Catalysed by acetolactate synthase I/II/III large subunit: AB182_13960, AB182_21320, AB182_24345, AB182_25430; acetolactate synthase I/III small subunit: ilvH, AB182_25435; acetolactate synthase II small subunit: ilvM.
7. (S)-2-Aceto-2-hydroxybutanoate <=> (R)-3-Hydroxy-3-methyl-2-oxopentanoate (R05069, EC 1.1.1.86). Catalysed by ketol-acid reductoisomerase: AB182_24305.
8. (R)-3-Hydroxy-3-methyl-2-oxopentanoate => (R)-2,3-Dihydroxy-3-methylpentanoate. (R)-2,3-Dihydroxy-3-methylpentanoate + NADP+ <=> (R)-3-Hydroxy-3-methyl-2-oxopentanoate + NADPH + H+ (R05068, EC 1.1.1.86). Catalysed by ketol-acid reductoisomerase: AB182_24305.
9. (R)-2,3-Dihydroxy-3-methylpentanoate => (S)-3-Methyl-2-oxopentanoic acid. (R)-2,3-Dihydroxy-3-methylpentanoate <=> (S)-3-Methyl-2-oxopentanoic acid + H2O (R05070, EC 4.2.1.9). Catalysed by dihydroxy-acid dehydratase: AB182_24330.
10. (S)-3-Methyl-2-oxopentanoic acid <=> L-Isoleucine. L-Isoleucine + 2-Oxoglutarate <=> (S)-3-Methyl-2-oxopentanoic acid + L-Glutamate (R02199, EC 2.6.1.42). Catalysed by branched-chain amino acid aminotransferase: AB182_24335.

[Lysine biosynthesis, succinyl-DAP pathway, aspartate => lysine (module M00016, complete in this genome)]
1. L-Aspartate => 4-Phospho-L-aspartate. ATP + L-Aspartate <=> ADP + 4-Phospho-L-aspartate (R00480, EC 2.7.2.4). Catalysed by aspartate kinase: AB182_12070, AB182_23525; bifunctional aspartokinase / homoserine dehydrogenase 1: thrA (AB182_21725); bifunctional aspartokinase / homoserine dehydrogenase 2: metL (AB182_24505).
2. 4-Phospho-L-aspartate => L-Aspartate 4-semialdehyde. L-Aspartate 4-semialdehyde + Orthophosphate + NADP+ <=> 4-Phospho-L-aspartate + NADPH + H+ (R02291, EC 1.2.1.11). Catalysed by aspartate-semialdehyde dehydrogenase: AB182_27265.
3. L-Aspartate 4-semialdehyde => (2S,4S)-4-Hydroxy-2,3,4,5-tetrahydrodipicolinate. L-Aspartate 4-semialdehyde + Pyruvate <=> (2S,4S)-4-Hydroxy-2,3,4,5-tetrahydrodipicolinate + H2O (R10147, EC 4.3.3.7). Catalysed by 4-hydroxy-tetrahydrodipicolinate synthase: AB182_06170, AB182_11675, AB182_11930, AB182_24775.
4. (2S,4S)-4-Hydroxy-2,3,4,5-tetrahydrodipicolinate => 2,3,4,5-Tetrahydrodipicolinate. 2,3,4,5-Tetrahydrodipicolinate + NAD+ + H2O <=> (2S,4S)-4-Hydroxy-2,3,4,5-tetrahydrodipicolinate + NADH + H+ (R04198, EC 1.17.1.8). Catalysed by 4-hydroxy-tetrahydrodipicolinate reductase: AB182_21575. Alternatively: 2,3,4,5-Tetrahydrodipicolinate + NADP+ + H2O <=> (2S,4S)-4-Hydroxy-2,3,4,5-tetrahydrodipicolinate + NADPH + H+ (R04199, EC 1.17.1.8). Catalysed by 4-hydroxy-tetrahydrodipicolinate reductase: AB182_21575.
5. 2,3,4,5-Tetrahydrodipicolinate => N-Succinyl-2-L-amino-6-oxoheptanedioate. Succinyl-CoA + 2,3,4,5-Tetrahydrodipicolinate + H2O <=> CoA + N-Succinyl-2-L-amino-6-oxoheptanedioate (R04365, EC 2.3.1.117). Catalysed by 2,3,4,5-tetrahydropyridine-2,6-dicarboxylate N-succinyltransferase: dapD (AB182_20935).
6. N-Succinyl-2-L-amino-6-oxoheptanedioate => N-Succinyl-LL-2,6-diaminoheptanedioate. N-Succinyl-LL-2,6-diaminoheptanedioate + 2-Oxoglutarate <=> N-Succinyl-2-L-amino-6-oxoheptanedioate + L-Glutamate (R04475, EC 2.6.1.17). Catalysed by acetylornithine/N-succinyldiaminopimelate aminotransferase: argD (AB182_27555).
7. N-Succinyl-LL-2,6-diaminoheptanedioate => LL-2,6-Diaminoheptanedioate. N-Succinyl-LL-2,6-diaminoheptanedioate + H2O <=> Succinate + LL-2,6-Diaminoheptanedioate (R02734, EC 3.5.1.18). Catalysed by succinyl-diaminopimelate desuccinylase: AB182_06205.
8. LL-2,6-Diaminoheptanedioate <=> meso-2,6-Diaminoheptanedioate (R02735, EC 5.1.1.7). Catalysed by diaminopimelate epimerase: dapF (AB182_24140).
9. meso-2,6-Diaminoheptanedioate => L-Lysine. meso-2,6-Diaminoheptanedioate <=> L-Lysine + CO2 (R00451, EC 4.1.1.20). Catalysed by diaminopimelate decarboxylase: AB182_04230.

[Methionine biosynthesis, aspartate => homoserine => methionine (module M00017, complete in this genome)]
1. L-Aspartate => 4-Phospho-L-aspartate. Reaction R00480 (AB182_12070, AB182_23525, thrA, metL), as in step 1 of module M00016.
2. 4-Phospho-L-aspartate => L-Aspartate 4-semialdehyde. Reaction R02291 (AB182_27265), as in step 2 of module M00016.
3. L-Aspartate 4-semialdehyde => L-Homoserine. L-Homoserine + NAD+ <=> L-Aspartate 4-semialdehyde + NADH + H+ (R01773, EC 1.1.1.3). Catalysed by bifunctional aspartokinase / homoserine dehydrogenase 1: thrA; bifunctional aspartokinase / homoserine dehydrogenase 2: metL. Alternatively: L-Homoserine + NADP+ <=> L-Aspartate 4-semialdehyde + NADPH + H+ (R01775, EC 1.1.1.3). Catalysed by bifunctional aspartokinase / homoserine dehydrogenase 1: thrA; bifunctional aspartokinase / homoserine dehydrogenase 2: metL.
4. L-Homoserine => O-Succinyl-L-homoserine. Succinyl-CoA + L-Homoserine <=> CoA + O-Succinyl-L-homoserine (R01777, EC 2.3.1.46). Catalysed by homoserine O-succinyltransferase/O-acetyltransferase: AB182_23670.
5. O-Succinyl-L-homoserine => L-Cystathionine. O-Succinyl-L-homoserine + L-Cysteine <=> L-Cystathionine + Succinate (R03260, EC 2.5.1.48). Catalysed by cystathionine gamma-synthase: AB182_24510.
6. From the product of step 3: L-Homoserine => O-Phospho-L-homoserine. ATP + L-Homoserine <=> ADP + O-Phospho-L-homoserine (R01771, EC 2.7.1.39). Catalysed by homoserine kinase: AB182_21720.
7. O-Phospho-L-homoserine => L-Cystathionine. Reaction R13363. No gene is listed for this step.
8. L-Cystathionine => L-Homocysteine. L-Cystathionine + H2O <=> L-Homocysteine + Ammonia + Pyruvate (R01286, EC 4.4.1.13). Catalysed by cysteine-S-conjugate beta-lyase: AB182_29325.
9. L-Homocysteine => L-Methionine. 5-Methyltetrahydrofolate + L-Homocysteine <=> Tetrahydrofolate + L-Methionine (R00946, EC 2.1.1.13). Catalysed by 5-methyltetrahydrofolate--homocysteine methyltransferase: metH (AB182_23640). Alternatively: 5-Methyltetrahydropteroyltri-L-glutamate + L-Homocysteine <=> Tetrahydropteroyltri-L-glutamate + L-Methionine (R04405, EC 2.1.1.14). Catalysed by 5-methyltetrahydropteroyltriglutamate--homocysteine methyltransferase: AB182_10815, AB182_24060.

[Histidine biosynthesis, PRPP => histidine (module M00026, complete in this genome)]
1. 5-Phospho-alpha-D-ribose 1-diphosphate => 1-(5-Phospho-D-ribosyl)-ATP. 1-(5-Phospho-D-ribosyl)-ATP + Diphosphate <=> ATP + 5-Phospho-alpha-D-ribose 1-diphosphate (R01071, EC 2.4.2.17). Catalysed by ATP phosphoribosyltransferase: hisG (AB182_08005).
2. 1-(5-Phospho-D-ribosyl)-ATP => Phosphoribosyl-AMP. 1-(5-Phospho-D-ribosyl)-ATP + H2O <=> Phosphoribosyl-AMP + Diphosphate (R04035, EC 3.6.1.31). Catalysed by phosphoribosyl-AMP cyclohydrolase / phosphoribosyl-ATP pyrophosphohydrolase: AB182_07970.
3. Phosphoribosyl-AMP => 5-(5-Phospho-D-ribosylaminoformimino)-1-(5-phosphoribosyl)-imidazole-4-carboxamide. Phosphoribosyl-AMP + H2O <=> 5-(5-Phospho-D-ribosylaminoformimino)-1-(5-phosphoribosyl)-imidazole-4-carboxamide (R04037, EC 3.5.4.19). Catalysed by phosphoribosyl-AMP cyclohydrolase / phosphoribosyl-ATP pyrophosphohydrolase: AB182_07970.
4. 5-(5-Phospho-D-ribosylaminoformimino)-1-(5-phosphoribosyl)-imidazole-4-carboxamide <=> N-(5'-Phospho-D-1'-ribulosylformimino)-5-amino-1-(5''-phospho-D-ribosyl)-4-imidazolecarboxamide (R04640, EC 5.3.1.16). Catalysed by phosphoribosylformimino-5-aminoimidazole carboxamide ribotide isomerase: AB182_07980.
5. N-(5'-Phospho-D-1'-ribulosylformimino)-5-amino-1-(5''-phospho-D-ribosyl)-4-imidazolecarboxamide => D-erythro-1-(Imidazol-4-yl)glycerol 3-phosphate. N-(5'-Phospho-D-1'-ribulosylformimino)-5-amino-1-(5''-phospho-D-ribosyl)-4-imidazolecarboxamide + L-Glutamine <=> D-erythro-1-(Imidazol-4-yl)glycerol 3-phosphate + 1-(5'-Phosphoribosyl)-5-amino-4-imidazolecarboxamide + L-Glutamate (R04558, EC 4.3.2.10). Catalysed by imidazole glycerol-phosphate synthase subunit HisF: AB182_07975; imidazole glycerol-phosphate synthase subunit HisH: hisH (AB182_07985).
6. D-erythro-1-(Imidazol-4-yl)glycerol 3-phosphate => 3-(Imidazol-4-yl)-2-oxopropyl phosphate. D-erythro-1-(Imidazol-4-yl)glycerol 3-phosphate <=> 3-(Imidazol-4-yl)-2-oxopropyl phosphate + H2O (R03457, EC 4.2.1.19). Catalysed by imidazoleglycerol-phosphate dehydratase / histidinol-phosphatase: AB182_07990.
7. 3-(Imidazol-4-yl)-2-oxopropyl phosphate => L-Histidinol phosphate. L-Histidinol phosphate + 2-Oxoglutarate <=> 3-(Imidazol-4-yl)-2-oxopropyl phosphate + L-Glutamate (R03243, EC 2.6.1.9). Catalysed by histidinol-phosphate aminotransferase: AB182_07995, AB182_10080.
8. L-Histidinol phosphate => L-Histidinol. L-Histidinol phosphate + H2O <=> L-Histidinol + Orthophosphate (R03013, EC 3.1.3.15). Catalysed by imidazoleglycerol-phosphate dehydratase / histidinol-phosphatase: AB182_07990; histidinol-phosphatase (PHP family): AB182_13825; histidinol-phosphatase: AB182_10430.
9. L-Histidinol => L-Histidinal. L-Histidinol + NAD+ <=> L-Histidinal + NADH + H+ (R03012, EC 1.1.1.23). Catalysed by histidinol dehydrogenase: hisD (AB182_08000).
10. L-Histidinal => L-Histidine. L-Histidinal + H2O + NAD+ <=> L-Histidine + NADH + H+ (R01163, EC 1.1.1.23). Catalysed by histidinol dehydrogenase: hisD.

[Shikimate pathway, phosphoenolpyruvate + erythrose-4P => chorismate (module M00022, complete in this genome)]
1. Phosphoenolpyruvate + D-Erythrose 4-phosphate => 2-Dehydro-3-deoxy-D-arabino-heptonate 7-phosphate. Phosphoenolpyruvate + D-Erythrose 4-phosphate + H2O <=> 2-Dehydro-3-deoxy-D-arabino-heptonate 7-phosphate + Orthophosphate (R01826, EC 2.5.1.54). Catalysed by 3-deoxy-7-phosphoheptulonate synthase: AB182_05460, AB182_10320, AB182_17485.
2. 2-Dehydro-3-deoxy-D-arabino-heptonate 7-phosphate => 3-Dehydroquinate. 2-Dehydro-3-deoxy-D-arabino-heptonate 7-phosphate <=> 3-Dehydroquinate + Orthophosphate (R03083, EC 4.2.3.4). Catalysed by 3-dehydroquinate synthase: aroB (AB182_27460).
3. 3-Dehydroquinate => 3-Dehydroshikimate. 3-Dehydroquinate <=> 3-Dehydroshikimate + H2O (R03084, EC 4.2.1.10). Catalysed by 3-dehydroquinate dehydratase I: AB182_21365; 3-dehydroquinate dehydratase II: AB182_14045.
4. 3-Dehydroshikimate => Shikimate. Shikimate + NADP+ <=> 3-Dehydroshikimate + NADPH + H+ (R02413, EC 1.1.1.25). Catalysed by shikimate dehydrogenase: AB182_27940.
5. Shikimate => Shikimate 3-phosphate. ATP + Shikimate <=> ADP + Shikimate 3-phosphate (R02412, EC 2.7.1.71). Catalysed by shikimate kinase: AB182_20035, aroK (AB182_27455).
6. Shikimate 3-phosphate => 5-O-(1-Carboxyvinyl)-3-phosphoshikimate. Phosphoenolpyruvate + Shikimate 3-phosphate <=> Orthophosphate + 5-O-(1-Carboxyvinyl)-3-phosphoshikimate (R03460, EC 2.5.1.19). Catalysed by 3-phosphoshikimate 1-carboxyvinyltransferase: AB182_16555.
7. 5-O-(1-Carboxyvinyl)-3-phosphoshikimate => Chorismate. 5-O-(1-Carboxyvinyl)-3-phosphoshikimate <=> Chorismate + Orthophosphate (R01714, EC 4.2.3.5). Catalysed by chorismate synthase: AB182_06705.

[Tryptophan biosynthesis, chorismate => tryptophan (module M00023, complete in this genome)]
1. Chorismate => Anthranilate. Chorismate + Ammonia <=> Anthranilate + Pyruvate + H2O (R00985, EC 4.1.3.27). Catalysed by anthranilate synthase component I: AB182_13175; anthranilate synthase/phosphoribosyltransferase: AB182_13180. Alternatively: Chorismate + L-Glutamine <=> Anthranilate + Pyruvate + L-Glutamate (R00986, EC 4.1.3.27). Catalysed by anthranilate synthase component I: AB182_13175; anthranilate synthase/phosphoribosyltransferase: AB182_13180.
2. Anthranilate => N-(5-Phospho-D-ribosyl)anthranilate. N-(5-Phospho-D-ribosyl)anthranilate + Diphosphate <=> Anthranilate + 5-Phospho-alpha-D-ribose 1-diphosphate (R01073, EC 2.4.2.18). Catalysed by anthranilate synthase/phosphoribosyltransferase: AB182_13180.
3. N-(5-Phospho-D-ribosyl)anthranilate <=> 1-(2-Carboxyphenylamino)-1-deoxy-D-ribulose 5-phosphate (R03509, EC 5.3.1.24). Catalysed by indole-3-glycerol phosphate synthase / phosphoribosylanthranilate isomerase: AB182_13185.
4. 1-(2-Carboxyphenylamino)-1-deoxy-D-ribulose 5-phosphate => Indoleglycerol phosphate. 1-(2-Carboxyphenylamino)-1-deoxy-D-ribulose 5-phosphate <=> Indoleglycerol phosphate + CO2 + H2O (R03508, EC 4.1.1.48). Catalysed by indole-3-glycerol phosphate synthase / phosphoribosylanthranilate isomerase: AB182_13185.
5. Indoleglycerol phosphate => L-Tryptophan. L-Serine + Indoleglycerol phosphate <=> L-Tryptophan + D-Glyceraldehyde 3-phosphate + H2O (R02722, EC 4.2.1.20). Catalysed by tryptophan synthase alpha chain: AB182_13195; tryptophan synthase beta chain: AB182_13190.

[Glycolysis, core module involving three-carbon compounds (module M00002, complete in this genome)]
1. Glycerone phosphate <=> D-Glyceraldehyde 3-phosphate. D-Glyceraldehyde 3-phosphate <=> Glycerone phosphate (R01015, EC 5.3.1.1). Catalysed by triosephosphate isomerase (TIM): AB182_24615.
2. D-Glyceraldehyde 3-phosphate <=> 3-Phospho-D-glyceroyl phosphate. D-Glyceraldehyde 3-phosphate + Orthophosphate + NAD+ <=> 3-Phospho-D-glyceroyl phosphate + NADH + H+ (R01061, EC 1.2.1.12). Catalysed by glyceraldehyde 3-phosphate dehydrogenase (phosphorylating): AB182_09920, AB182_12160, AB182_12755.
3. 3-Phospho-D-glyceroyl phosphate <=> 3-Phospho-D-glycerate. ATP + 3-Phospho-D-glycerate <=> ADP + 3-Phospho-D-glyceroyl phosphate (R01512, EC 2.7.2.3). Catalysed by phosphoglycerate kinase: AB182_03720.
4. 3-Phospho-D-glycerate <=> 2-Phospho-D-glycerate. 2-Phospho-D-glycerate <=> 3-Phospho-D-glycerate (R01518, EC 5.4.2.11, 5.4.2.12). Catalysed by 2,3-bisphosphoglycerate-dependent phosphoglycerate mutase: gpmA (AB182_17480); 2,3-bisphosphoglycerate-independent phosphoglycerate mutase: AB182_26150; 2,3-bisphosphoglycerate-dependent phosphoglycerate mutase: AB182_21765.
5. 2-Phospho-D-glycerate <=> Phosphoenolpyruvate. 2-Phospho-D-glycerate <=> Phosphoenolpyruvate + H2O (R00658, EC 4.2.1.11). Catalysed by enolase 1/2/3: eno (AB182_04525), AB182_20220.
6. Phosphoenolpyruvate => Pyruvate. ATP + Pyruvate <=> ADP + Phosphoenolpyruvate (R00200, EC 2.7.1.40). Catalysed by pyruvate kinase: AB182_10425, AB182_15620.

[Ornithine biosynthesis, glutamate => ornithine (module M00028, complete in this genome)]
1. L-Glutamate => N-Acetyl-L-glutamate. Acetyl-CoA + L-Glutamate <=> CoA + N-Acetyl-L-glutamate (R00259, EC 2.3.1.1). Catalysed by amino-acid N-acetyltransferase: AB182_04360.
2. N-Acetyl-L-glutamate => N-Acetyl-L-glutamate 5-phosphate. ATP + N-Acetyl-L-glutamate <=> ADP + N-Acetyl-L-glutamate 5-phosphate (R02649, EC 2.7.2.8). Catalysed by acetylglutamate kinase: AB182_24440.
3. N-Acetyl-L-glutamate 5-phosphate => N-Acetyl-L-glutamate 5-semialdehyde. N-Acetyl-L-glutamate 5-semialdehyde + Orthophosphate + NADP+ <=> N-Acetyl-L-glutamate 5-phosphate + NADPH + H+ (R03443, EC 1.2.1.38). Catalysed by N-acetyl-gamma-glutamyl-phosphate reductase: AB182_10805, AB182_24445.
4. N-Acetyl-L-glutamate 5-semialdehyde => N-Acetylornithine. N-Acetylornithine + 2-Oxoglutarate <=> N-Acetyl-L-glutamate 5-semialdehyde + L-Glutamate (R02283, EC 2.6.1.11). Catalysed by acetylornithine/N-succinyldiaminopimelate aminotransferase: argD.
5. N-Acetylornithine => L-Ornithine. N-Acetylornithine + H2O <=> Acetate + L-Ornithine (R00669, EC 3.5.1.16). Catalysed by acetylornithine deacetylase: AB182_14025, AB182_24450.

[Pentose phosphate pathway, non-oxidative phase, fructose-6P => ribose-5P (module M00007, complete in this genome)]
1. D-Fructose 6-phosphate + D-Glyceraldehyde 3-phosphate <=> D-Erythrose 4-phosphate + D-Xylulose 5-phosphate (R01067, EC 2.2.1.1). Catalysed by transketolase: AB182_03705, AB182_06240, AB182_18280, AB182_18285, AB182_28855.
2. D-Erythrose 4-phosphate + D-Fructose 6-phosphate <=> Sedoheptulose 7-phosphate + D-Glyceraldehyde 3-phosphate. Sedoheptulose 7-phosphate + D-Glyceraldehyde 3-phosphate <=> D-Erythrose 4-phosphate + D-Fructose 6-phosphate (R08575, EC 2.2.1.2). Catalysed by transaldolase: AB182_06245, AB182_21695, AB182_28850.
3. Sedoheptulose 7-phosphate + D-Glyceraldehyde 3-phosphate <=> D-Ribose 5-phosphate + D-Xylulose 5-phosphate (R01641, EC 2.2.1.1). Catalysed by transketolase: AB182_03705, AB182_06240, AB182_18280, AB182_18285, AB182_28855.
4. D-Xylulose 5-phosphate <=> D-Ribulose 5-phosphate. D-Ribulose 5-phosphate <=> D-Xylulose 5-phosphate (R01529, EC 5.1.3.1). Catalysed by ribulose-phosphate 3-epimerase: AB182_27475.
5. D-Ribulose 5-phosphate <=> D-Ribose 5-phosphate. D-Ribose 5-phosphate <=> D-Ribulose 5-phosphate (R01056, EC 5.3.1.6). Catalysed by ribose 5-phosphate isomerase A: AB182_03750; ribose 5-phosphate isomerase B: AB182_23165, AB182_28845.

[Serine biosynthesis, glycerate-3P => serine (module M00020, complete in this genome)]
1. 3-Phospho-D-glycerate <=> 3-Phosphonooxypyruvate. 3-Phospho-D-glycerate + NAD+ <=> 3-Phosphonooxypyruvate + NADH + H+ (R01513, EC 1.1.1.95). Catalysed by D-3-phosphoglycerate dehydrogenase / 2-oxoglutarate reductase: AB182_03755.
2. 3-Phosphonooxypyruvate <=> O-Phospho-L-serine. O-Phospho-L-serine + 2-Oxoglutarate <=> 3-Phosphonooxypyruvate + L-Glutamate (R04173, EC 2.6.1.52). Catalysed by phosphoserine aminotransferase: AB182_16560, AB182_29355.
3. O-Phospho-L-serine => L-Serine. O-Phospho-L-serine + H2O <=> L-Serine + Orthophosphate (R00582, EC 3.1.3.3). Catalysed by phosphoserine phosphatase: serB (AB182_21805).

[Phenylalanine biosynthesis, chorismate => phenylpyruvate => phenylalanine (module M00024, complete in this genome)]
1. Chorismate <=> Prephenate (R01715, EC 5.4.99.5). Catalysed by chorismate mutase / prephenate dehydratase: pheA (AB182_05475); chorismate mutase / prephenate dehydrogenase: tyrA (AB182_05465).
2. Prephenate => Phenylpyruvate. Prephenate <=> Phenylpyruvate + H2O + CO2 (R01373, EC 4.2.1.51). Catalysed by chorismate mutase / prephenate dehydratase: pheA.
3. Phenylpyruvate => L-Phenylalanine. L-Phenylalanine + 2-Oxoglutarate <=> Phenylpyruvate + L-Glutamate (R00694, EC 2.6.1.1, 2.6.1.57, 2.6.1.9). Catalysed by aspartate aminotransferase: AB182_16455; histidinol-phosphate aminotransferase: AB182_07995, AB182_10080; aromatic-amino-acid transaminase: AB182_23380, AB182_28795.

[Tyrosine biosynthesis, chorismate => HPP => tyrosine (module M00025, complete in this genome)]
1. Chorismate => Prephenate. Reaction R01715 (pheA, tyrA), as in step 1 of module M00024.
2. Prephenate => 3-(4-Hydroxyphenyl)pyruvate. Prephenate + NAD+ <=> 3-(4-Hydroxyphenyl)pyruvate + CO2 + NADH + H+ (R01728, EC 1.3.1.12). Catalysed by chorismate mutase / prephenate dehydrogenase: tyrA.
3. 3-(4-Hydroxyphenyl)pyruvate => L-Tyrosine. L-Tyrosine + 2-Oxoglutarate <=> 3-(4-Hydroxyphenyl)pyruvate + L-Glutamate (R00734, EC 2.6.1.1, 2.6.1.57, 2.6.1.9). Catalysed by aspartate aminotransferase: AB182_16455; histidinol-phosphate aminotransferase: AB182_07995, AB182_10080; aromatic-amino-acid transaminase: AB182_23380, AB182_28795.

[Citrate cycle, first carbon oxidation, oxaloacetate => 2-oxoglutarate (module M00010, complete in this genome)]
1. Oxaloacetate + Acetyl-CoA => Citrate. Citrate + CoA <=> Acetyl-CoA + H2O + Oxaloacetate (R00351, EC 2.3.3.1). Catalysed by citrate synthase: AB182_12085, gltA (AB182_17640).
2. Citrate => Isocitrate. Citrate <=> cis-Aconitate + H2O (R01325, EC 4.2.1.3). Catalysed by aconitate hydratase: AB182_13085; aconitate hydratase 2 / 2-methylisocitrate dehydratase: AB182_18895, AB182_21120. Then: Isocitrate <=> cis-Aconitate + H2O (R01900, EC 4.2.1.3). Catalysed by aconitate hydratase: AB182_13085; aconitate hydratase 2 / 2-methylisocitrate dehydratase: AB182_18895, AB182_21120. Alternatively: Citrate <=> Isocitrate (R01324, EC 4.2.1.3). Catalysed by aconitate hydratase: AB182_13085; aconitate hydratase 2 / 2-methylisocitrate dehydratase: AB182_18895, AB182_21120.
3. Isocitrate => 2-Oxoglutarate. Isocitrate + NADP+ <=> Oxalosuccinate + NADPH + H+ (R01899, EC 1.1.1.42). Catalysed by isocitrate dehydrogenase: AB182_09780. Then: Oxalosuccinate <=> 2-Oxoglutarate + CO2 (R00268, EC 1.1.1.42). Catalysed by isocitrate dehydrogenase: AB182_09780. Alternatively: Isocitrate + NADP+ <=> 2-Oxoglutarate + CO2 + NADPH + H+ (R00267, EC 1.1.1.42). Catalysed by isocitrate dehydrogenase: AB182_09780.

[Proline biosynthesis, glutamate => proline (module M00015, complete in this genome)]
1. L-Glutamate => L-Glutamyl 5-phosphate. ATP + L-Glutamate <=> ADP + L-Glutamyl 5-phosphate (R00239, EC 2.7.2.11). Catalysed by glutamate 5-kinase: AB182_20415.
2. L-Glutamyl 5-phosphate => L-Glutamate 5-semialdehyde. L-Glutamate 5-semialdehyde + Orthophosphate + NADP+ <=> L-Glutamyl 5-phosphate + NADPH + H+ (R03313, EC 1.2.1.41). Catalysed by glutamate-5-semialdehyde dehydrogenase: AB182_20410.
3. L-Glutamate 5-semialdehyde => (S)-1-Pyrroline-5-carboxylate. L-Glutamate 5-semialdehyde <=> (S)-1-Pyrroline-5-carboxylate + H2O (R03314). Non-enzymatic.
4. (S)-1-Pyrroline-5-carboxylate => L-Proline. L-Proline + NADP+ <=> (S)-1-Pyrroline-5-carboxylate + NADPH + H+ (R01251, EC 1.5.1.2). Catalysed by pyrroline-5-carboxylate reductase: AB182_20045.

[Arginine biosynthesis, ornithine => arginine (module M00844, complete in this genome)]
1. Carbamoyl phosphate + L-Ornithine => L-Citrulline. Carbamoyl phosphate + L-Ornithine <=> Orthophosphate + L-Citrulline (R01398, EC 2.1.3.3). Catalysed by ornithine carbamoyltransferase: AB182_22385.
2. L-Citrulline + L-Aspartate => N-(L-Arginino)succinate. ATP + L-Citrulline + L-Aspartate <=> AMP + Diphosphate + N-(L-Arginino)succinate (R01954, EC 6.3.4.5). Catalysed by argininosuccinate synthase: AB182_28460.
3. N-(L-Arginino)succinate => L-Arginine + Fumarate. N-(L-Arginino)succinate <=> Fumarate + L-Arginine (R01086, EC 4.3.2.1). Catalysed by argininosuccinate lyase: AB182_24435.

[Cysteine biosynthesis, serine => cysteine (module M00021, complete in this genome)]
1. L-Serine => O-Acetyl-L-serine. L-Serine + Acetyl-CoA <=> O-Acetyl-L-serine + CoA (R00586, EC 2.3.1.30). Catalysed by serine O-acetyltransferase: cysE (AB182_26175).
2. O-Acetyl-L-serine + Hydrogen sulfide => L-Cysteine. O-Acetyl-L-serine + Hydrogen sulfide <=> L-Cysteine + Acetate (R00897, EC 2.5.1.47). Catalysed by cysteine synthase: AB182_06330, AB182_19715.

[Cysteine biosynthesis, homocysteine + serine => cysteine (module M00338, complete in this genome)]
1. L-Serine + L-Homocysteine => L-Cystathionine. L-Serine + L-Homocysteine <=> L-Cystathionine + H2O (R01290, EC 4.2.1.22). Catalysed by cystathionine beta-synthase: AB182_04170.
2. L-Cystathionine => L-Cysteine. L-Cystathionine + H2O <=> L-Cysteine + Ammonia + 2-Oxobutanoate (R01001, EC 4.4.1.1). Catalysed by cystathionine gamma-lyase: AB182_04165.

[Cysteine biosynthesis, methionine => cysteine (module M00609, partly present)]
1. L-Methionine => S-Adenosyl-L-methionine. Orthophosphate + Diphosphate + S-Adenosyl-L-methionine <=> ATP + L-Methionine + H2O (R00177, EC 2.5.1.6). Catalysed by S-adenosylmethionine synthetase: AB182_03685.
2. S-Adenosyl-L-methionine => S-Adenosyl-L-homocysteine. Reaction R10404. No gene is listed for this step.
3. S-Adenosyl-L-homocysteine => S-Ribosyl-L-homocysteine. S-Adenosyl-L-homocysteine + H2O <=> S-Ribosyl-L-homocysteine + Adenine (R00194, EC 3.2.2.9). Catalysed by adenosylhomocysteine nucleosidase: AB182_20960.
4. S-Ribosyl-L-homocysteine => L-Homocysteine. S-Ribosyl-L-homocysteine <=> (S)-4,5-Dihydroxypentane-2,3-dione + L-Homocysteine (R01291, EC 4.4.1.21). Catalysed by S-ribosylhomocysteine lyase: AB182_05000, AB182_28780.
5. L-Homocysteine => L-Cystathionine. Reaction R10305. No gene is listed for this step.
6. L-Cystathionine => L-Cysteine. Reaction R01001 (AB182_04165), as in step 2 of module M00338.

[Isoleucine biosynthesis, pyruvate => 2-oxobutanoate (module M00535, partly present)]
1. Pyruvate => (R)-2-Methylmalate. Reaction R07399. No gene is listed for this step.
2. (R)-2-Methylmalate => 2-Methylmaleate. (R)-2-Methylmalate <=> 2-Methylmaleate + H2O (R03896, EC 4.2.1.35). Catalysed by 3-isopropylmalate/(R)-2-methylmalate dehydratase large subunit: AB182_21340, AB182_25585, AB182_29570; 3-isopropylmalate/(R)-2-methylmalate dehydratase small subunit: leuD (AB182_21345), AB182_25580, AB182_29565.
3. 2-Methylmaleate => D-erythro-3-Methylmalate. 2-Methylmaleate + H2O <=> D-erythro-3-Methylmalate (R03898, EC 4.2.1.35). Catalysed by 3-isopropylmalate/(R)-2-methylmalate dehydratase large subunit: AB182_21340, AB182_25585, AB182_29570; 3-isopropylmalate/(R)-2-methylmalate dehydratase small subunit: leuD, AB182_25580, AB182_29565.
4. D-erythro-3-Methylmalate => 2-Oxobutanoate. 2-Oxobutanoate + CO2 + NADH + H+ <=> D-erythro-3-Methylmalate + NAD+ (R00994, EC 1.1.1.85). Catalysed by 3-isopropylmalate dehydrogenase: AB182_21335.

[Formaldehyde assimilation, ribulose monophosphate pathway (module M00345, partly present)]
1. D-Ribulose 5-phosphate + Formaldehyde <=> D-arabino-Hex-3-ulose 6-phosphate. Reaction R05338. No gene is listed for this step.
2. D-arabino-Hex-3-ulose 6-phosphate <=> D-Fructose 6-phosphate. Reaction R05339. No gene is listed for this step.
3. D-Fructose 6-phosphate <=> D-Fructose 1,6-bisphosphate. ATP + D-Fructose 6-phosphate <=> ADP + D-Fructose 1,6-bisphosphate (R00756, EC 2.7.1.11). Catalysed by 6-phosphofructokinase 1: AB182_24645, AB182_24830; 6-phosphofructokinase 2: AB182_10230.
4. D-Fructose 1,6-bisphosphate <=> D-Glyceraldehyde 3-phosphate. D-Fructose 1,6-bisphosphate <=> Glycerone phosphate + D-Glyceraldehyde 3-phosphate (R01068, EC 4.1.2.13). Catalysed by fructose-bisphosphate aldolase, class II: AB182_03725, AB182_23225, AB182_24815, AB182_25825, AB182_25830; fructose-bisphosphate aldolase, class I: AB182_07700.

[Further reactions]
  N-Acetyl-L-citrulline => L-Citrulline. N-Acetyl-L-citrulline + H2O <=> Acetate + L-Citrulline (R09107, EC 3.5.1.16). Catalysed by acetylornithine deacetylase: AB182_14025, AB182_24450.
  L-Threonine => 2-Oxobutanoate. L-Threonine <=> 2-Oxobutanoate + Ammonia (R00996, EC 4.3.1.19). Catalysed by threonine dehydratase: AB182_24325.
  O-Phospho-L-homoserine => L-Threonine. O-Phospho-L-homoserine + H2O <=> L-Threonine + Orthophosphate (R01466, EC 4.2.3.1). Catalysed by threonine synthase: AB182_21715.
  Prephenate => L-Arogenate. Oxaloacetate + L-Arogenate <=> L-Aspartate + Prephenate (R01731, EC 2.6.1.57). Catalysed by aromatic-amino-acid transaminase: AB182_23380, AB182_28795.
  L-Arogenate => L-Phenylalanine. L-Arogenate <=> L-Phenylalanine + H2O + CO2 (R00691, EC 4.2.1.51). Catalysed by chorismate mutase / prephenate dehydratase: pheA.
  D-Ribose 5-phosphate => 5-Phospho-alpha-D-ribose 1-diphosphate. ATP + D-Ribose 5-phosphate <=> AMP + 5-Phospho-alpha-D-ribose 1-diphosphate (R01049, EC 2.7.6.1). Catalysed by ribose-phosphate pyrophosphokinase: AB182_13550, AB182_27595.
  L-Aspartate 4-semialdehyde => L-2,4-Diaminobutanoate. L-Glutamate + L-Aspartate 4-semialdehyde <=> 2-Oxoglutarate + L-2,4-Diaminobutanoate (R06977, EC 2.6.1.76). Catalysed by diaminobutyrate-2-oxoglutarate transaminase: AB182_12075.
  3-Methyl-2-oxobutanoic acid => alpha-Isopropylmalate. alpha-Isopropylmalate + CoA <=> Acetyl-CoA + 3-Methyl-2-oxobutanoic acid + H2O (R01213, EC 2.3.3.13). Catalysed by 2-isopropylmalate synthase: AB182_05010, AB182_21330.
  alpha-Isopropylmalate => (2R,3S)-3-Isopropylmalate. (2R,3S)-3-Isopropylmalate <=> alpha-Isopropylmalate (R10170, EC 4.2.1.33). Catalysed by 3-isopropylmalate/(R)-2-methylmalate dehydratase large subunit: AB182_21340, AB182_25585, AB182_29570; 3-isopropylmalate/(R)-2-methylmalate dehydratase small subunit: leuD, AB182_25580, AB182_29565.
  (2R,3S)-3-Isopropylmalate => 4-Methyl-2-oxopentanoate. (2R,3S)-3-Isopropylmalate + NAD+ <=> 4-Methyl-2-oxopentanoate + CO2 + NADH + H+ (R10052, EC 1.1.1.85). Catalysed by 3-isopropylmalate dehydrogenase: AB182_21335.
  L-Aspartate <=> Oxaloacetate. L-Aspartate + 2-Oxoglutarate <=> Oxaloacetate + L-Glutamate (R00355, EC 2.6.1.1). Catalysed by aspartate aminotransferase: AB182_16455.
  L-Aspartate => L-Asparagine. ATP + L-Aspartate + Ammonia <=> AMP + Diphosphate + L-Asparagine (R00483, EC 6.3.1.1). Catalysed by aspartate--ammonia ligase: AB182_25120.
  L-Aspartate => L-Asparagine. ATP + L-Aspartate + L-Glutamine + H2O <=> AMP + Diphosphate + L-Asparagine + L-Glutamate (R00578, EC 6.3.5.4). Catalysed by asparagine synthase (glutamine-hydrolysing): asnB (AB182_17780).
  L-Glutamate => L-Glutamine. ATP + L-Glutamate + Ammonia <=> ADP + Orthophosphate + L-Glutamine (R00253, EC 6.3.1.2). Catalysed by glutamine synthetase: glnA (AB182_24980).
  L-Glutamine => L-Glutamate. 2 L-Glutamate + NADP+ <=> L-Glutamine + 2-Oxoglutarate + NADPH + H+ (R00114, EC 1.4.1.13). Catalysed by glutamate synthase (NADPH) large chain: gltB (AB182_28270); glutamate synthase (NADPH) small chain: AB182_28265.
  L-Threonine <=> Glycine. L-Threonine <=> Glycine + Acetaldehyde (R00751, EC 4.1.2.48). Catalysed by threonine aldolase: AB182_16725.
  Glycine <=> L-Serine. 5,10-Methylenetetrahydrofolate + Glycine + H2O <=> Tetrahydrofolate + L-Serine (R00945, EC 2.1.2.1). Catalysed by glycine hydroxymethyltransferase: AB182_05775.
  L-Serine => Pyruvate. L-Serine <=> Pyruvate + Ammonia (R00220, EC 4.3.1.17, 4.3.1.19). Catalysed by L-serine dehydratase: AB182_04430, AB182_15385, AB182_23630; threonine dehydratase: AB182_24325.
  2-Oxoglutarate <=> L-Glutamate. L-Alanine + 2-Oxoglutarate <=> Pyruvate + L-Glutamate (R00258, EC 2.6.1.2). Catalysed by alanine-synthesizing transaminase: AB182_06925.
  (S)-1-Pyrroline-5-carboxylate => L-Proline. L-Proline + NAD+ <=> (S)-1-Pyrroline-5-carboxylate + NADH + H+ (R01248, EC 1.5.1.2). Catalysed by pyrroline-5-carboxylate reductase: AB182_20045.
  O-Phospho-L-serine => L-Cysteine. O-Phospho-L-serine + Hydrogen sulfide <=> L-Cysteine + Orthophosphate (R07274, EC 2.5.1.47). Catalysed by cysteine synthase: AB182_06330, AB182_19715.
  O-Acetyl-L-serine => S-Sulfo-L-cysteine. O-Acetyl-L-serine + Thiosulfate <=> S-Sulfo-L-cysteine + Acetate (R03132, EC 2.5.1.144). Catalysed by S-sulfo-L-cysteine synthase (O-acetyl-L-serine-dependent): cysM (AB182_06305).
  L-Histidinol => L-Histidine. L-Histidinol + 2 NAD+ + H2O <=> L-Histidine + 2 NADH + 2 H+ (R01158, EC 1.1.1.23). Catalysed by histidinol dehydrogenase: hisD.
  L-Leucine <=> 4-Methyl-2-oxopentanoate. L-Leucine + 2-Oxoglutarate <=> 4-Methyl-2-oxopentanoate + L-Glutamate (R01090, EC 2.6.1.42). Catalysed by branched-chain amino acid aminotransferase: AB182_24335.

[Modules complete in this genome]
  Valine/isoleucine biosynthesis, pyruvate => valine / 2-oxobutanoate => isoleucine (M00019)
  Serine biosynthesis, glycerate-3P => serine (M00020)
  Cysteine biosynthesis, serine => cysteine (M00021)
  Shikimate pathway, phosphoenolpyruvate + erythrose-4P => chorismate (M00022)
  Tryptophan biosynthesis, chorismate => tryptophan (M00023)
  Phenylalanine biosynthesis, chorismate => phenylpyruvate => phenylalanine (M00024)
  Tyrosine biosynthesis, chorismate => HPP => tyrosine (M00025)
  Histidine biosynthesis, PRPP => histidine (M00026)
  Ornithine biosynthesis, glutamate => ornithine (M00028)
  Cysteine biosynthesis, homocysteine + serine => cysteine (M00338)
  Citrate cycle, first carbon oxidation, oxaloacetate => 2-oxoglutarate (M00010)
  Glycolysis, core module involving three-carbon compounds (M00002)
  PRPP biosynthesis, ribose-5P => PRPP (M00005)
  Pentose phosphate pathway, non-oxidative phase, fructose-6P => ribose-5P (M00007)
  Proline biosynthesis, glutamate => proline (M00015)
  Lysine biosynthesis, succinyl-DAP pathway, aspartate => lysine (M00016)
  Methionine biosynthesis, aspartate => homoserine => methionine (M00017)
  Threonine biosynthesis, aspartate => homoserine => threonine (M00018)
  Isoleucine biosynthesis, threonine => 2-oxobutanoate => isoleucine (M00570)
  Leucine biosynthesis, 2-oxoisovalerate => 2-oxoisocaproate (M00432)
  Arginine biosynthesis, ornithine => arginine (M00844)
